GCF_001425355 (apachecolab/GEM-Generation-Pipeline): Lipid Metabolism
Organism: an organism or community that the file does not name
10 reactions and 5 genes.
The model file names no subsystems; reactions are grouped by the subsystem or pathway that their identifiers have in BiGG, VMH, KEGG or MetaCyc, so a group may be only a fragment of its pathway.

1. 3-Methyl-2-oxopentanoate:lipoamide oxidoreductase(decarboxylating and acceptor-2-methylpropanoylating) (3M2OPLOXRD), EC 1.2.4.4
   (S)-3-Methyl-2-oxopentanoate + H+ + Lipoamide → S-(2-Methylbutanoyl)-dihydrolipoamide + CO2  (cytosol)
   MetaNetX MNXR94911

2. S-2-methylbutanoyl-CoA enzyme N6-dihydrolipoyllysine (BKDC1)
   S-(2-Methylbutanoyl)-dihydrolipoamide + Coenzyme A ⇌ 2-Methylbutanoyl-CoA + Dihydrolipoamide  (cytosol)
   Genes: WP_055987314.1

3. 2-methylpropanoyl-CoA enzyme N6-dihydrolipoyllysine (AT_MBD2)
   Dihydrolipoamide + Isobutyryl-CoA ⇌ S-(2-Methylpropanoyl)-dihydrolipoamide + Coenzyme A + H+  (cytosol)
   Genes: WP_055987314.1

4. Alkaline phosphatase (ALKP_1)
   Dihydroxyacetone phosphate + H2O → Dihydroxyacetone + Phosphate  (cytosol)
   Genes: WP_055987782.1

5. Glycerophosphodiester phosphodiesterase (Glycerophosphocholine) (GPDDA1_1)
   Sn-Glycero-3-phosphocholine + H2O → Choline + Glycerol 3-phosphate + H+  (extracellular space)
   Genes: WP_055979288.1

6. Glycerophosphodiester phosphodiesterase (Glycerophosphoethanolamine) (GPDDA2_1)
   Glycerophosphoglycerol + H2O → Glycerol 3-phosphate + Glycerol + H+  (extracellular space)
   Genes: WP_055979288.1

7. Glycerophosphodiester phosphodiesterase (Glycerophosphoserine) (GPDDA3_1)
   Glycerophosphoserine + H2O → Glycerol 3-phosphate + H+ + L-Serine  (extracellular space)
   Genes: WP_055979288.1

8. Glycerophosphodiester phosphodiesterase (Glycerophosphoglycerol) (GPDDA4_1)
   Glycerophosphoglycerol [extracellular space] + H2O [cytosol] → Glycerol 3-phosphate [cytosol] + Glycerol [cytosol] + H+ [cytosol]
   Genes: WP_055979288.1

9. Glycerol kinase (reversible) (GLYK1)
   ATP + Glycerol → ADP + Glycerol 3-phosphate + H+  (cytosol)
   Genes: WP_055987515.1

10. NAD diphosphatase, peroxisomal (NADDPp_1)
   H2O + Nicotinamide adenine dinucleotide ⇌ AMP + NMN + 2 H+  (cytosol)
   Genes: WP_055982881.1